reduced_model_S35 (LewisLabUCSD/iCHO3K), a genome-scale metabolic model of an organism or community that the file does not name: subsystems with one or two reactions

1. GAUGE-R00648
   H+ + h2o + o2 + l-methionine <-> ammonium + hydrogen peroxide + 4-methylthio-2-oxobutanoate  (cytosol)
   Genes: LOC100753207 or Znf692 or Il4i1
Subsystem: METHIONINE METABOLISM

1. xylitol reductase, EC 1.1.1.21, 1.1.1.307
   NADP+ + xylitol c5h12o5 -> H+ + NADPH + aldehydo-d-xylose  (cytosol)
   Genes: Akr1b1 or Akr1b8
Subsystem: PENTOSE AND GLUCURONATE INTERCONVERSIONS

1. Hyaluronidase
   4 h2o + hyaluronan -> 2 n-acetyl-d-glucosamine + 2 d-glucuronate  (lysosome)
   Genes: Hyal4 or Hyal3 or Hyal2 or Hyal1
2. Hyaluronidase, extracellular
   4 h2o + hyaluronan -> 2 n-acetyl-d-glucosamine + 2 d-glucuronate  (extracellular space)
   Genes: Hyal4 or Hyal3 or Hyal2 or Hyal1
Subsystem: GLYCAN AND GLYCOSAMINOGLYCAN METABOLISM

1. dehydroascorbate reductase
   NADPH + dehydroascorbate -> NADP+ + l-ascorbate  (cytosol)
   Genes: Glrx or Glrx2 or Gsto1
2. Glutathione dehydrogenase (dehydroascorbate reductase), EC 1.8.5.1
   2 reduced glutathione + dehydroascorbate -> oxidized glutathione + l-ascorbate  (cytosol)
   Genes: Gsto1
Subsystem: ASCORBATE AND ALDARATE METABOLISM

1. Vitamin D3 25-hydroxylase, EC 1.14.13.159
   H+ + o2 + NADPH + calciol; (+)-vitamin d3 -> h2o + NADP+ + 25-hydroxyvitamin d3  (cytosol)
   Genes: LOC100772751
2. 1-alpha hydroxylation of 25-hydroxy vitamin D
   H+ + o2 + NADPH + 25-hydroxyvitamin d3 -> h2o + NADP+ + 1-alpha,25-dihydroxyvitamin d3  (cytosol)
   Genes: LOC100751280 or LOC100760414
Subsystem: VITAMIN D METABOLISM

1. cytochrome P450 2C9, EC 1.14.13.49
   H+ + o2 + NADPH + limnen c -> h2o + NADP+ + perillyl alcohol  (cytosol)
   Genes: (LOC100754462 or LOC100754177 or LOC100753681) and Por
Subsystem: LIMONENE AND PINENE DEGRADATION

1. N-(omega)-Hydroxyarginine,NADPH:oxygen oxidoreductase (nitric-oxide-forming)
   o2 + 2 n-(omega)-hydroxyarginine <-> 2 l-citrulline + 2 nitric oxide  (cytosol)
   Genes: LOC100752211 or LOC103158988 or LOC100773531
Subsystem: AMINO ACID DERIVATIVE

1. 3-mercaptopyruvate sulfurtransferase
   H+ + sulfite + mercaptopyruvate -> pyruvate + hydroxidodioxidosulfidosulfate(1-)  (cytosol)
   Genes: Mpst
Subsystem: CYSTEINE METABOLISM

1. Beta oxidation of long chain fatty acid (odd chain)
   h2o + CoA + NAD+ + FAD + pentadecanoyl coenzyme a -> acetyl-coa + H+ + NADH + FADH2 + c13:0 fatty acyl-coa  (mitochondrion)
   Genes: Acadvl and Hadha and Hadhb
Subsystem: FATTY ACID OXIDATION